One subsystem of Path2Models BMID000000141442, a genome-scale metabolic model of Mycobacterium vanbaalenii (strain DSM 7251 / PYR-1): 13 reactions and 21 genes.
The model assigns no subsystems; reactions are grouped by the KEGG pathway of their KEGG reaction, so a group may be only a fragment of its pathway. Arrows are two-way because the pipeline did not curate directions.

1. ATP:FMN adenylyltransferase, EC 2.7.7.2
   H(+) + ATP + flavin mononucleotide <=> diphosphate(3-) + FAD  (intracellular)
   Genes: Mvan_2348 or MetaCyc_GIWR_2362_MONOMER

2. GTP 7,8-8,9-dihydrolase (diphosphate-forming), EC 3.5.4.25
   3 H2O + GTP <=> 2 H(+) + diphosphate(3-) + formate + 2,5-diamino-4-hydroxy-6-(5-phosphonatoribosylamino)pyrimidine(3-)  (intracellular)
   Genes: Mvan_2694 or Mvan_4000 or MetaCyc_GIWR_2712_MONOMER

3. 2,5-Diamino-6-hydroxy-4-(5-phosphoribosylamino)-pyrimidine 2-aminohydrolase, EC 3.5.4.26
   H(+) + H2O + 2,5-diamino-4-hydroxy-6-(5-phosphonatoribosylamino)pyrimidine(3-) <=> NH4(+) + 5-amino-6-(5-phospho-D-ribosylamino)uracil  (intracellular)
   Genes: Mvan_2690 or MetaCyc_GIWR_2708_MONOMER

4. 5-amino-6-(5-phosphoribitylamino)uracil:NADP+ 1'-oxidoreductase, EC 1.1.1.193
   H(+) + 5-amino-6-(5-phospho-D-ribosylamino)uracil + NADPH <=> 5-amino-6-(5-phospho-D-ribitylamino)uracil + NADP(+)  (intracellular)
   Genes: Mvan_2690 or MetaCyc_GIWR_2708_MONOMER

5. R07280, EC 3.1.3.-
   5-amino-6-(D-ribitylamino)uracil + phosphate <=> 5-amino-6-(5-phospho-D-ribitylamino)uracil + H2O  (intracellular)

6. FMNH2:NADP+ oxidoreductase, EC 1.5.1.-, 1.5.1.29, 1.5.1.38, 1.5.1.39
   2 H(+) + flavin mononucleotide + NADPH <=> FMNH2 + NADP(+)  (intracellular)
   Genes: Mvan_4239 or MetaCyc_GIWR_2051_MONOMER or MetaCyc_GIWR_4274_MONOMER

7. R09083, EC 1.14.99.40
   5,6-dimethylbenzimidazole + H2O + D-erythrose 4-phosphate(2-) <=> FMNH2 + dioxygen  (intracellular)
   Genes: Mvan_0381

8. FMNH2:NAD+ oxidoreductase, EC 1.5.1.-, 1.5.1.29, 1.5.1.39, 1.5.1.41, 1.5.1.42
   2 H(+) + NADH(2-) + flavin mononucleotide <=> FMNH2 + NAD(+)  (intracellular)
   Genes: Mvan_4239 or MetaCyc_GIWR_1558_MONOMER or MetaCyc_GIWR_2900_MONOMER or MetaCyc_GIWR_2906_MONOMER or MetaCyc_GIWR_4832_MONOMER or MetaCyc_GIWR_5113_MONOMER

9. D-ribulose 5-phosphate formate-lyase (L-3,4-dihydroxybutan-2-one 4-phosphate-forming), EC 4.1.99.12
   H(+) + 1-deoxy-L-glycero-tetrulose 4-phosphate + formate <=> D-ribulose 5-phosphate(2-)  (intracellular)
   Genes: Mvan_2694 or Mvan_4000 or MetaCyc_GIWR_4030_MONOMER

10. ATP:riboflavin 5'-phosphotransferase, EC 2.7.1.26
   H(+) + flavin mononucleotide + ADP <=> riboflavin + ATP  (intracellular)
   Genes: Mvan_2348 or MetaCyc_GIWR_2362_MONOMER

11. 6,7-Dimethyl-8-(1-D-ribityl)lumazine:6,7-dimethyl-8-(1-D-ribityl)lumazine 2,3-butanediyltransferase, EC 2.5.1.9
   H(+) + riboflavin + 5-amino-6-(D-ribitylamino)uracil <=> H(+) + 2 6,7-dimethyl-8-(1-D-ribityl)lumazine  (intracellular)
   Genes: Mvan_2693 or MetaCyc_GIWR_2711_MONOMER or MetaCyc_GIWR_2713_MONOMER

12. 5-amino-6-(D-ribitylamino)uracil butanedionetransferase, EC 2.5.1.78, 2.5.1.9
   H(+) + 6,7-dimethyl-8-(1-D-ribityl)lumazine + 2 H2O + phosphate <=> H(+) + 1-deoxy-L-glycero-tetrulose 4-phosphate + 5-amino-6-(D-ribitylamino)uracil  (intracellular)
   Genes: Mvan_2695 or MetaCyc_GIWR_2713_MONOMER

13. CTP:riboflavin 5'-phosphotransferase, EC 2.7.1.161
   H(+) + CDP + flavin mononucleotide <=> riboflavin + CTP(3-)  (intracellular)
   Genes: Mvan_2348

Genes: Mvan_2694, Mvan_4000, MetaCyc_GIWR_4030_MONOMER, Mvan_2348, MetaCyc_GIWR_2362_MONOMER, MetaCyc_GIWR_2712_MONOMER, Mvan_2690, MetaCyc_GIWR_2708_MONOMER, Mvan_2695, MetaCyc_GIWR_2713_MONOMER, Mvan_2693, MetaCyc_GIWR_2711_MONOMER, Mvan_4239, MetaCyc_GIWR_2051_MONOMER, MetaCyc_GIWR_4274_MONOMER, Mvan_0381, MetaCyc_GIWR_1558_MONOMER, MetaCyc_GIWR_2900_MONOMER, MetaCyc_GIWR_2906_MONOMER, MetaCyc_GIWR_4832_MONOMER, MetaCyc_GIWR_5113_MONOMER

Subsystem: Riboflavin metabolism